Organism: Bos taurus
Category: Metabolic
Propagated by homology from PW037200

Summary:
A triglyceride (TG, triacylglycerol, TAG, or triacylglyceride) is an ester derived from glycerol and three fatty acids. Triglycerides are the main constituents of body fat in humans and other animals, as well as vegetable fat. They are also present in the blood to enable the bidirectional transference of adipose fat and blood glucose from the liver, and are a major component of human skin oils (Wikipedia). De novo biosynthesis of triglycerides is also known as the phosphatidic acid pathway, and it is mainly associated with the liver and adipose tissue. All membrane-localized enzymes are coloured dark green in the image. First, dihydroxyacetone phosphate (or glycerone phosphate) from glycolysis is used by the cytosolic enzyme glycerol-3-phosphate dehydrogenase [NAD(+)] to synthesize sn-glycerol 3-phosphate. Second, the mitochondrial outer membrane enzyme glycerol-3-phosphate acyltransferase esterifies an acyl-group to the sn-1 position of sn-glycerol 3-phosphate to form 1-acyl-sn-glycerol 3-phosphate (lysophosphatidic acid or LPA). The next three steps are localized to the endoplasmic reticulum membrane. The enzyme 1-acyl-sn-glycerol-3-phosphate acyltransferase converts LPA into phosphatidic acid (1,2-diacyl-sn-glycerol 3-phosphate) by esterifying an acyl-group to the sn-2 position of the glycerol backbone. Next, magnesium-dependent phosphatidate phosphatase catalyzes the conversion of phosphatidic acid into diacylglycerol. Last, the enzyme diacylglycerol O-acyltransferase synthesizes triacylglycerol from diacylglycerol and a fatty acyl-CoA.

Reactions and transport:
1. NADH + Dihydroxyacetone phosphate + Hydrogen Ion => NAD + Glycerol 3-phosphate; catalyst: Glycerol-3-phosphate dehydrogenase [NAD(+)], cytoplasmic (GPD1)
2. Docosanoyl-CoA + Glycerol 3-phosphate => Coenzyme A + LPA(22:0/0:0); catalyst: Dihydroxyacetone phosphate acyltransferase (GNPAT)
3. Transport: LPA(22:0/0:0) [Mitochondrial Outer Membrane] => LPA(22:0/0:0) [Endoplasmic Reticulum Membrane]
4. Docosanoyl-CoA + LPA(22:0/0:0) => Coenzyme A + PA(22:0/22:0); catalyst: 1-acyl-sn-glycerol-3-phosphate acyltransferase alpha (AGPAT1)
5. PA(22:0/22:0) + Water => DG(22:0/22:0/0:0) + Phosphate; catalyst: Lipin 1 (LPIN1)
6. Isoheneicosanoyl-CoA + DG(22:0/22:0/0:0) => Coenzyme A + TG(22:0/22:0/i-21:0); catalyst: Diacylglycerol O-acyltransferase 1 (DGAT1)

Linked pathways:
Glycolysis via Dihydroxyacetone phosphate

Proteins:
Glycerol-3-phosphate dehydrogenase [NAD(+)], cytoplasmic (GPD1, Q5EA88); Dihydroxyacetone phosphate acyltransferase (GNPAT, A4IF87); Lipin 1 (LPIN1, E1BPE8); Diacylglycerol O-acyltransferase 1 (DGAT1, Q8MK44); 1-acyl-sn-glycerol-3-phosphate acyltransferase alpha (AGPAT1, Q95JH2)

Metabolites:
Coenzyme A; DG(22:0/22:0/0:0); Dihydroxyacetone phosphate; Docosanoyl-CoA; Glycerol 3-phosphate; Hydrogen Ion; Isoheneicosanoyl-CoA; LPA(22:0/0:0); NAD; NADH; PA(22:0/22:0); Phosphate; TG(22:0/22:0/i-21:0); Water

References:
PMID 8944226

Pathway: De Novo Triacylglycerol Biosynthesis TG(22:0/22:0/i-21:0) (SMP0109893, PW110936)